One subsystem of AGORA2 Lachnospiraceae bacterium 3 1 57FAA CT1, a genome-scale metabolic model of Lachnospiraceae bacterium 3 1 57FAA CT1, version 2.01: 11 reactions and 11 genes.
Reactions are grouped by the subsystem they have in other AGORA2 strains.

1. NAD Kinase, EC 2.7.1.23
   ATP + NAD+ => ADP + H+ + NADP+  (cytoplasm)
   Genes: HMPREF0994_RS28215

2. NAD kinase (dTTP), EC 2.7.1.23
   dTTP + NAD+ => dTDP + H+ + NADP+  (cytoplasm)
   Genes: HMPREF0994_RS28215

3. Purine-Nucleoside Phosphorylase, EC 2.4.2.-, 2.4.2.1
   phosphate + N-Ribosylnicotinamide <=> H+ + Nicotinamide + alpha-D-Ribose 1-phosphate  (cytoplasm)
   Genes: HMPREF0994_RS03385 or HMPREF0994_RS10195

4. nicotinamidase, EC 3.5.1.19
   H2O + Nicotinamide => Nicotinate + Ammonium  (cytoplasm)
   Genes: HMPREF0994_RS21950

5. NAPRTase, EC 2.4.2.11
   H+ + Nicotinate + 5-Phospho-alpha-D-ribose 1-diphosphate => Nicotinate D-ribonucleotide + Diphosphate  (cytoplasm)
   Genes: HMPREF0994_RS21840

6. Nicotinate-Nucleotide Adenylyltransferase, EC 2.7.7.1, 2.7.7.18
   ATP + H+ + Nicotinate D-ribonucleotide => Deamino-NAD+ + Diphosphate  (cytoplasm)
   Genes: HMPREF0994_RS01375

7. NAD synthase (nh3), EC 6.3.1.5, 6.3.5.1
   ATP + Deamino-NAD+ + Ammonium => AMP + H+ + NAD+ + Diphosphate  (cytoplasm)
   Genes: HMPREF0994_RS12465

8. NAD Synthase (Glutamine-Hydrolysing), EC 6.3.5.1
   ATP + Deamino-NAD+ + L-glutamine + H2O => AMP + L-glutamate + H+ + NAD+ + Diphosphate  (cytoplasm)
   Genes: HMPREF0994_RS12465

9. Nicotinate-nucleotide dimethylbenzimidazole phosphoribosyltransferase, EC 2.4.2.21
   5,6-Dimethylbenzimidazole + Nicotinate D-ribonucleotide => N1-(5-Phospho-alpha-D-ribosyl)-5,6-dimethylbenzimidazole + H+ + Nicotinate  (cytoplasm)
   Genes: HMPREF0994_RS26920

10. nucleotide phosphatase, EC 2.4.2.1
   H+ + Nicotinate + alpha-D-Ribose 1-phosphate <=> Nicotinate D-ribonucleoside + phosphate  (cytoplasm)
   Genes: HMPREF0994_RS03385 or HMPREF0994_RS10195

11. Nicotinate D-Ribonucleotide Phosphohydrolase, EC 3.1.3.-, 3.1.3.5
   H2O + Nicotinate D-ribonucleotide => Nicotinate D-ribonucleoside + phosphate  (cytoplasm)
   Genes: HMPREF0994_RS09345 or HMPREF0994_RS17600 or HMPREF0994_RS24530

Subsystem: NAD metabolism